4-nitrophenol degradation I in an organism or community that the file does not name
Subsystem of filtered-Reactions.tbl (DriesClose/Validation-PaRMMoSaHN), a genome-scale metabolic model of an organism or community that the file does not name. It holds 4 reactions and 1 gene.

1. 4-Hydroxymuconic-semialdehyde:NAD+ oxidoreductase, EC 1.2.1.61
   H2O + NAD + 4-Hydroxymuconic semialdehyde -> 2 H+ + NADH + Maleylacetate  (cytosol)
   Genes: BCPNCO_18690

2. 3-oxoadipate:NAD+ oxidoreductase, EC 1.3.1.32
   H+ + NADH + Maleylacetate -> NAD + 3-Oxoadipate  (cytosol)
   Genes: BCPNCO_18690

3. 3-oxoadipate:NADP+ oxidoreductase, EC 1.3.1.32
   H+ + NADPH + Maleylacetate -> NADP + 3-Oxoadipate  (cytosol)
   Genes: BCPNCO_18690

4. maleylacetate reductase, EC 1.3.1.32
   H+ + NADH + 5-Methylmaleylacetate -> NAD + 2-Methyl-3-oxoadipate  (cytosol)
   Genes: BCPNCO_18690